One subsystem of OSuccModel (HelgeMonsson/MasterThesis), a genome-scale metabolic model of Escherichia coli str. K-12 substr. MG1655: 276 reactions and 9 genes (part 2 of 2).
The model file names no subsystems; reactions are grouped by the subsystem or pathway that their identifiers have in BiGG, VMH, KEGG or MetaCyc, so a group may be only a fragment of its pathway.

- Glycerol 2-phosphate [extracellular space] <-> Glycerol 2-phosphate [periplasm]. Glycerol-2-phosphate transport via diffusion (extracellular to periplasm), encoded by phoE [b0241] or ompF [b0929] or ompN [b1377] or ompC [b2215].
- Glycerol 3-phosphate [extracellular space] <-> Glycerol 3-phosphate [periplasm]. Glycerol-3-phosphate transport via diffusion (extracellular to periplasm), encoded by phoE [b0241] or ompF [b0929] or ompN [b1377] or ompC [b2215].
- (R)-Glycerate [extracellular space] <-> (R)-Glycerate [periplasm]. D-glycerate transport via diffusion (extracellular to periplasm), encoded by phoE [b0241] or ompF [b0929] or ompN [b1377] or ompC [b2215].
- Glycolate [extracellular space] <-> Glycolate [periplasm]. Glycolate transport via diffusion (extracellular to periplasm), encoded by phoE [b0241] or ompF [b0929] or ompN [b1377] or ompC [b2215].
- Glycerol [extracellular space] <-> Glycerol [periplasm]. Glycerol transport via diffusion (extracellular to periplasm), encoded by phoE [b0241] or ompF [b0929] or ompN [b1377] or ompC [b2215].
- Glycine [extracellular space] <-> Glycine [periplasm]. Glycine transport via diffusion (extracellular to periplasm), encoded by phoE [b0241] or ompF [b0929] or ompN [b1377] or ompC [b2215].
- GMP [extracellular space] <-> GMP [periplasm]. GMP transport via diffusion (extracellular to periplasm), encoded by ompC [b2215] or phoE [b0241] or ompF [b0929] or ompN [b1377].
- Guanosine [extracellular space] <-> Guanosine [periplasm]. Guanosine transport via diffusion (extracellular to periplasm), encoded by phoE [b0241] or ompF [b0929] or ompN [b1377] or ompC [b2215].
- Oxidized glutathione [extracellular space] <-> Oxidized glutathione [periplasm]. Glutathione (ox) transport via diffusion (extracellular to periplasm), encoded by phoE [b0241] or ompF [b0929] or ompN [b1377] or ompC [b2215].
- Reduced glutathione [extracellular space] <-> Reduced glutathione [periplasm]. Glutathione transport via diffusion (extracellular to periplasm), encoded by phoE [b0241] or ompF [b0929] or ompN [b1377] or ompC [b2215].
- GTP [extracellular space] <-> GTP [periplasm]. GTP transport via diffusion (extracellular to periplasm), encoded by ompN [b1377] or ompC [b2215] or phoE [b0241] or ompF [b0929].
- Hydrogen peroxide [extracellular space] <-> Hydrogen peroxide [periplasm]. Hydrogen peroxide transport via diffusion (external), encoded by phoE [b0241] or ompF [b0929] or ompN [b1377] or ompC [b2215].
- H2O [extracellular space] <-> H2O [periplasm]. H2O transport via diffusion (extracellular to periplasm), encoded by ompL [b3875] or spontaneous or ompG [b1319] or ompA [b0957] or ompC [b2215] or phoE [b0241] or ompN [b1377] or ompF [b0929].
- Hydrogen sulfide [extracellular space] <-> Hydrogen sulfide [periplasm]. H2s transport via diffusion (extracellular to periplasm), encoded by ompN [b1377] or ompC [b2215] or phoE [b0241] or ompF [b0929].
- Hydrogen [extracellular space] <-> Hydrogen [periplasm]. Hydrogen transport via diffusion (extracellular to periplasm), encoded by phoE [b0241] or ompF [b0929] or ompN [b1377] or ompC [b2215].
- 3-hydroxycinnamic acid [extracellular space] <-> 3-hydroxycinnamic acid [periplasm]. 3-hydroxycinnamic acid transport via diffusion (extracellular to periplasm), encoded by phoE [b0241] or ompF [b0929] or ompN [b1377] or ompC [b2215].
- Mercury charged 2 [extracellular space] <-> Mercury charged 2 [periplasm]. Mercury (Hg+2) transport via diffusion (extracellular to periplasm), encoded by phoE [b0241] or ompF [b0929] or ompN [b1377] or ompC [b2215].
- L-Histidine [extracellular space] <-> L-Histidine [periplasm]. L-histidine transport via diffusion (extracellular to periplasm), encoded by phoE [b0241] or ompF [b0929] or ompN [b1377] or ompC [b2215].
- L-Homoserine [extracellular space] <-> L-Homoserine [periplasm]. L-homoserine transport via diffusion (extracellular to periplasm), encoded by phoE [b0241] or ompF [b0929] or ompN [b1377] or ompC [b2215].
- 3-(3-hydroxy-phenyl)propionate [extracellular space] <-> 3-(3-hydroxy-phenyl)propionate [periplasm]. 3-(3-hydroxyphenyl)propionate transport via diffusion (extracellular to periplasm), encoded by ompF [b0929] or ompN [b1377] or ompC [b2215] or phoE [b0241].
- Hexanoate (n-C6:0) [extracellular space] <-> Hexanoate (n-C6:0) [periplasm]. Hexanoate transport via diffusion (extracellular to periplasm), encoded by phoE [b0241] or ompF [b0929] or ompN [b1377] or ompC [b2215].
- Hypoxanthine [extracellular space] <-> Hypoxanthine [periplasm]. Hypoxanthine transport via diffusion (extracellular to periplasm), encoded by ompC [b2215] or phoE [b0241] or ompF [b0929] or ompN [b1377].
- H+ [extracellular space] <-> H+ [periplasm]. Proton transport via diffusion (extracellular to periplasm), encoded by phoE [b0241] or ompF [b0929] or ompN [b1377] or ompC [b2215].
- L-Idonate [extracellular space] <-> L-Idonate [periplasm]. L-idonate transport via diffusion (extracellular to periplasm), encoded by phoE [b0241] or ompF [b0929] or ompN [b1377] or ompC [b2215].
- L-Isoleucine [extracellular space] <-> L-Isoleucine [periplasm]. L-isoleucine transport via diffusion (extracellular to periplasm), encoded by phoE [b0241] or ompF [b0929] or ompN [b1377] or ompC [b2215].
- IMP [extracellular space] <-> IMP [periplasm]. IMP transport via diffusion (extracellular to periplasm), encoded by phoE [b0241] or ompF [b0929] or ompN [b1377] or ompC [b2215].
- Indole [extracellular space] <-> Indole [periplasm]. Indole transport via diffusion (extracellular to periplasm), encoded by phoE [b0241] or ompF [b0929] or ompN [b1377] or ompC [b2215].
- Myo-Inositol [extracellular space] <-> Myo-Inositol [periplasm]. Inositol transport via diffusion (extracellular to periplasm), encoded by phoE [b0241] or ompF [b0929] or ompN [b1377] or ompC [b2215].
- Isethionic acid [extracellular space] <-> Isethionic acid [periplasm]. Isethionate transport via diffusion (extracellular to periplasm), encoded by phoE [b0241] or ompF [b0929] or ompN [b1377] or ompC [b2215].
- Potassium [extracellular space] <-> Potassium [periplasm]. Potassium transport via diffusion (extracellular to periplasm), encoded by phoE [b0241] or ompF [b0929] or ompN [b1377] or ompC [b2215].
- L-alanine-D-glutamate [extracellular space] <-> L-alanine-D-glutamate [periplasm]. L-alanyl-D-glutamate transport via diffusion (extracellular to periplasm), encoded by ompC [b2215] or ompN [b1377] or phoE [b0241] or ompF [b0929].
- L-alanine-L-glutamate [extracellular space] <-> L-alanine-L-glutamate [periplasm]. L-alanyl-L-glutamate transport via diffusion (extracellular to periplasm), encoded by ompN [b1377] or phoE [b0241] or ompF [b0929] or ompC [b2215].
- Lactose [extracellular space] <-> Lactose [periplasm]. Lactose transport via diffusion (extracellular to periplasm), encoded by phoE [b0241] or ompF [b0929] or ompN [b1377] or ompC [b2215].
- L-Leucine [extracellular space] <-> L-Leucine [periplasm]. L-leucine transport via diffusion (extracellular to periplasm), encoded by phoE [b0241] or ompF [b0929] or ompN [b1377] or ompC [b2215].
- Lipoate [extracellular space] <-> Lipoate [periplasm]. Lipoate transport via diffusion (extracellular to periplasm), encoded by ompN [b1377] or ompC [b2215] or ompF [b0929] or phoE [b0241].
- L-Lysine [extracellular space] <-> L-Lysine [periplasm]. L-lysine transport via diffusion (extracellular to periplasm), encoded by phoE [b0241] or ompF [b0929] or ompN [b1377] or ompC [b2215].
- L-Lyxose [extracellular space] <-> L-Lyxose [periplasm]. L-Lyxose transport via diffusion (extracellular to periplasm), encoded by phoE [b0241] or ompF [b0929] or ompN [b1377] or ompC [b2215].
- L-Lactate [extracellular space] <-> L-Lactate [periplasm]. L-lactate transport via diffusion (extracellular to periplasm), encoded by ompF [b0929] or ompN [b1377] or ompC [b2215] or phoE [b0241].
- D-Malate [extracellular space] <-> D-Malate [periplasm]. D-Malate transport via diffusion (extracellular to periplasm), encoded by ompN [b1377] or ompC [b2215] or phoE [b0241] or ompF [b0929].
- L-Malate [extracellular space] <-> L-Malate [periplasm]. Malate transport via diffusion (extracellular to periplasm), encoded by phoE [b0241] or ompF [b0929] or ompN [b1377] or ompC [b2215].
- D-Mannose 6-phosphate [extracellular space] <-> D-Mannose 6-phosphate [periplasm]. Mannose 6-phosphate transport via diffusion (extracellular to periplasm), encoded by ompC [b2215] or phoE [b0241] or ompF [b0929] or ompN [b1377].
- 2(alpha-D-Mannosyl)-D-glycerate [extracellular space] <-> 2(alpha-D-Mannosyl)-D-glycerate [periplasm]. 2-O-alpha-mannosyl-D-glycerate transport via diffusion (extracellular to periplasm), encoded by phoE [b0241] or ompF [b0929] or ompN [b1377] or ompC [b2215].
- D-Mannose [extracellular space] <-> D-Mannose [periplasm]. D-mannose transport via diffusion (extracellular to periplasm), encoded by phoE [b0241] or ompF [b0929] or ompN [b1377] or ompC [b2215].
- Melibiose [extracellular space] <-> Melibiose [periplasm]. Melibiose transport via diffusion (extracellular to periplasm), encoded by phoE [b0241] or ompF [b0929] or ompN [b1377] or ompC [b2215].
- Methanol [extracellular space] <-> Methanol [periplasm]. Methanol transport via diffusion (extracellular to periplasm), encoded by ompF [b0929] or ompN [b1377] or ompC [b2215] or phoE [b0241].
- D-Methionine [extracellular space] <-> D-Methionine [periplasm]. D-methionine transport via diffusion (extracellular to periplasm), encoded by phoE [b0241] or ompF [b0929] or ompN [b1377] or ompC [b2215].
- L-Methionine Sulfoxide [extracellular space] <-> L-Methionine Sulfoxide [periplasm]. L-methionine S-oxide diffusion (extracellular), encoded by phoE [b0241] or ompF [b0929] or ompN [b1377] or ompC [b2215].
- L-methionine-R-sulfoxide [extracellular space] <-> L-methionine-R-sulfoxide [periplasm]. L-methionine R-oxide diffusion (extracellular), encoded by phoE [b0241] or ompF [b0929] or ompN [b1377] or ompC [b2215].
- L-Methionine [extracellular space] <-> L-Methionine [periplasm]. L-methionine transport via diffusion (extracellular to periplasm), encoded by phoE [b0241] or ompF [b0929] or ompN [b1377] or ompC [b2215].
- Magnesium [extracellular space] <-> Magnesium [periplasm]. Magnesium (Mg+2) transport via diffusion (extracellular to periplasm), encoded by phoE [b0241] or ompF [b0929] or ompN [b1377] or ompC [b2215].
- Minocycline [extracellular space] <-> Minocycline [periplasm]. Minocycline transport via diffusion (extracellular to periplasm), encoded by ompN [b1377] or phoE [b0241] or ompF [b0929] or ompC [b2215].
- S-Methyl-L-methionine [extracellular space] <-> S-Methyl-L-methionine [periplasm]. S-methyl-L-methionine transport via diffusion (extracellular to periplasm), encoded by phoE [b0241] or ompF [b0929] or ompN [b1377] or ompC [b2215].
- D-Mannitol [extracellular space] <-> D-Mannitol [periplasm]. Mannitol transport via diffusion (extracellular to periplasm), encoded by ompN [b1377] or ompC [b2215] or phoE [b0241] or ompF [b0929].
- Manganese [extracellular space] <-> Manganese [periplasm]. Manganese (Mn+2) transport via diffusion (extracellular to periplasm), encoded by phoE [b0241] or ompF [b0929] or ompN [b1377] or ompC [b2215].
- Molybdate [extracellular space] <-> Molybdate [periplasm]. Molybdate transport via diffusion (extracellular to periplasm), encoded by phoE [b0241] or ompF [b0929] or ompN [b1377] or ompC [b2215].
- Methanesulfonate [extracellular space] <-> Methanesulfonate [periplasm]. Methanesulfonate transport via diffusion (extracellular to periplasm), encoded by phoE [b0241] or ompF [b0929] or ompN [b1377] or ompC [b2215].
- Nitrous oxide [extracellular space] <-> Nitrous oxide [periplasm]. Nitrious oxide transport via diffusion (extracellular to periplasm), encoded by phoE [b0241] or ompF [b0929] or ompN [b1377] or ompC [b2215].
- Nicotinate [extracellular space] <-> Nicotinate [periplasm]. Nicotinic acid transport via diffusion (extracellular to periplasm), encoded by phoE [b0241] or ompF [b0929] or ompN [b1377] or ompC [b2215].
- Sodium [extracellular space] <-> Sodium [periplasm]. Sodium transport via diffusion (extracellular to periplasm), encoded by phoE [b0241] or ompF [b0929] or ompN [b1377] or ompC [b2215].
- Ammonium [extracellular space] <-> Ammonium [periplasm]. Ammonia transport via diffusion (extracellular to periplasm), encoded by ompN [b1377] or ompC [b2215] or phoE [b0241] or ompF [b0929].
- Nickel [extracellular space] <-> Nickel [periplasm]. Nickel transport via diffusion (extracellular to periplasm), encoded by phoE [b0241] or ompF [b0929] or ompN [b1377] or ompC [b2215].
- NMN [extracellular space] <-> NMN [periplasm]. NMN transport via diffusion (extracellular to periplasm), encoded by phoE [b0241] or ompF [b0929] or ompN [b1377] or ompC [b2215].
- Nitrite [extracellular space] <-> Nitrite [periplasm]. Nitrite transport via diffusion (extracellular to periplasm), encoded by phoE [b0241] or ompF [b0929] or ompN [b1377] or ompC [b2215].
- Nitrate [extracellular space] <-> Nitrate [periplasm]. Nitrate transport via diffusion (extracellular to periplasm), encoded by ompN [b1377] or phoE [b0241] or ompF [b0929] or ompC [b2215].
- Nitric oxide [extracellular space] <-> Nitric oxide [periplasm]. Nitric oxide transport via diffusion (extracellular to periplasm), encoded by phoE [b0241] or ompF [b0929] or ompN [b1377] or ompC [b2215].
- Superoxide anion [extracellular space] <-> Superoxide anion [periplasm]. Superoxide anion transport via diffusion (extracellular to periplasm), encoded by ompN [b1377] or ompC [b2215] or phoE [b0241] or ompF [b0929].
- O2 [extracellular space] <-> O2 [periplasm]. Oxygen transport via diffusion (extracellular to periplasm), encoded by phoE [b0241] or ompF [b0929] or ompN [b1377] or ompC [b2215].
- Octanoate (n-C8:0) [extracellular space] <-> Octanoate (n-C8:0) [periplasm]. Octanoate transport via diffusion (extracellular to periplasm), encoded by phoE [b0241] or ompF [b0929] or ompN [b1377] or ompC [b2215].
- Ornithine [extracellular space] <-> Ornithine [periplasm]. Ornithine transport via diffusion (extracellular to periplasm), encoded by phoE [b0241] or ompF [b0929] or ompN [b1377] or ompC [b2215].
- Orotate [extracellular space] <-> Orotate [periplasm]. Orotate transport via diffusion (extracellular to periplasm), encoded by ompN [b1377] or ompF [b0929] or ompC [b2215] or phoE [b0241].
- Phenylacetaldehyde [extracellular space] <-> Phenylacetaldehyde [periplasm]. Phenethylacetaldehyde transport via diffusion (extracellular to periplasm), encoded by phoE [b0241] or ompF [b0929] or ompN [b1377] or ompC [b2215].
- Phenethylamine [extracellular space] <-> Phenethylamine [periplasm]. Phenethylamine transport via diffusion (extracellular to periplasm), encoded by phoE [b0241] or ompF [b0929] or ompN [b1377] or ompC [b2215].
- L-Phenylalanine [extracellular space] <-> L-Phenylalanine [periplasm]. L-phenylalanine transport via diffusion (extracellular to periplasm), encoded by phoE [b0241] or ompF [b0929] or ompN [b1377] or ompC [b2215].
- Phosphate [extracellular space] <-> Phosphate [periplasm]. Phosphate transport via diffusion (extracellular to periplasm), encoded by phoE [b0241] or ompF [b0929] or ompN [b1377] or ompC [b2215].
- (R)-Pantothenate [extracellular space] <-> (R)-Pantothenate [periplasm]. Pantothenate transport via diffusion (extracellular to periplasm), encoded by phoE [b0241] or ompF [b0929] or ompN [b1377] or ompC [b2215].
- Propanal [extracellular space] <-> Propanal [periplasm]. Propanal transport via diffusion (extracellular to periplasm), encoded by phoE [b0241] or ompF [b0929] or ompN [b1377] or ompC [b2215].
- Propionate (n-C3:0) [extracellular space] <-> Propionate (n-C3:0) [periplasm]. Propionate transport via diffusion, encoded by phoE [b0241] or ompN [b1377] or ompF [b0929] or ompC [b2215].
- Phenylpropanoate [extracellular space] <-> Phenylpropanoate [periplasm]. 3-phenylpropionate transport via diffusion (extracellular to periplasm), encoded by phoE [b0241] or ompF [b0929] or ompN [b1377] or ompC [b2215].
- Phosphonate [extracellular space] <-> Phosphonate [periplasm]. Phosphonate transport via diffusion (extracellular to periplasm), encoded by phoE [b0241] or ompF [b0929] or ompN [b1377] or ompC [b2215].
- L-Prolinylglycine [extracellular space] <-> L-Prolinylglycine [periplasm]. L-Prolinylglycine transport via diffusion (extracellular to periplasm), encoded by phoE [b0241] or ompF [b0929] or ompN [b1377] or ompC [b2215].
- L-Proline [extracellular space] <-> L-Proline [periplasm]. L-proline transport via diffusion (extracellular to periplasm), encoded by ompN [b1377] or ompC [b2215] or phoE [b0241] or ompF [b0929].
- Psicoselysine [extracellular space] <-> Psicoselysine [periplasm]. Psicoselysine transporter via diffusion (extracellular), encoded by ompF [b0929] or ompC [b2215] or ompN [b1377] or phoE [b0241].
- O-Phospho-L-serine [extracellular space] <-> O-Phospho-L-serine [periplasm]. Phospho-L-serine transport via diffusion (extracellular to periplasm), encoded by phoE [b0241] or ompF [b0929] or ompN [b1377] or ompC [b2215].
- Pseudouridine [extracellular space] <-> Pseudouridine [periplasm]. Pseudouridine transport via diffusion (extracellular to periplasm), encoded by ompF [b0929] or ompN [b1377] or ompC [b2215] or phoE [b0241].
- Putrescine [extracellular space] <-> Putrescine [periplasm]. Putrescine transport via diffusion (extracellular to periplasm), encoded by phoE [b0241] or ompF [b0929] or ompN [b1377] or ompC [b2215].
- Pyridoxamine [extracellular space] <-> Pyridoxamine [periplasm]. Pyridoxamine transport via diffusion (extracellular), encoded by ompC [b2215] or ompF [b0929] or ompN [b1377] or phoE [b0241].
- Pyridoxine [extracellular space] <-> Pyridoxine [periplasm]. Pyridoxine transport via diffusion (extracellular), encoded by ompC [b2215] or ompF [b0929] or ompN [b1377] or phoE [b0241].
- Pyridoxal [extracellular space] <-> Pyridoxal [periplasm]. Pyridoxal transport via diffusion (extracellular), encoded by ompC [b2215] or ompF [b0929] or ompN [b1377] or phoE [b0241].
- Pyruvate [extracellular space] <-> Pyruvate [periplasm]. Pyruvate transport via diffusion (extracellular to periplasm), encoded by phoE [b0241] or ompF [b0929] or ompN [b1377] or ompC [b2215].
- Quinate [extracellular space] <-> Quinate [periplasm]. Quinate transport via diffusion (extracellular to periplasm), encoded by ompC [b2215] or ompN [b1377] or phoE [b0241] or ompF [b0929].
- Alpha-D-Ribose 5-phosphate [extracellular space] <-> Alpha-D-Ribose 5-phosphate [periplasm]. Ribose 5-phosphate transport via diffusion (extracellular to periplasm), encoded by phoE [b0241] or ompF [b0929] or ompN [b1377] or ompC [b2215].
- D-Ribose [extracellular space] <-> D-Ribose [periplasm]. Ribose transport via diffusion (extracellular to periplasm), encoded by phoE [b0241] or ompF [b0929] or ompN [b1377] or ompC [b2215].
- L-Rhamnose [extracellular space] <-> L-Rhamnose [periplasm]. L-rhamnose transport via diffusion (extracellular to periplasm), encoded by phoE [b0241] or ompC [b2215] or ompF [b0929] or ompN [b1377].
- D-Sorbitol [extracellular space] <-> D-Sorbitol [periplasm]. D-sorbitol transport via diffusion (extracellular to periplasm), encoded by phoE [b0241] or ompF [b0929] or ompN [b1377] or ompC [b2215].
- Selenate [extracellular space] <-> Selenate [periplasm]. Selenate transport via diffusion (extracellular to periplasm), encoded by ompN [b1377] or ompF [b0929] or ompC [b2215] or phoE [b0241].
- L-Serine [extracellular space] <-> L-Serine [periplasm]. L-serine transport via diffusion (extracellular to periplasm), encoded by phoE [b0241] or ompF [b0929] or ompN [b1377] or ompC [b2215].
- Shikimate [extracellular space] <-> Shikimate [periplasm]. Shikimate transport via diffusion (extracellular to periplasm), encoded by phoE [b0241] or ompF [b0929] or ompN [b1377] or ompC [b2215].
- Selenite [extracellular space] <-> Selenite [periplasm]. Selenite transport via diffusion (extracellular to periplasm), encoded by ompN [b1377] or ompF [b0929] or ompC [b2215] or phoE [b0241].
- Sulfur dioxide [extracellular space] <-> Sulfur dioxide [periplasm]. SO2 transport via diffusion (extracellular to periplasm), encoded by phoE [b0241] or ompF [b0929] or ompN [b1377] or ompC [b2215].
- Sulfite [extracellular space] <-> Sulfite [periplasm]. Sulfite transport via diffusion (extracellular to periplasm), encoded by phoE [b0241] or ompF [b0929] or ompN [b1377] or ompC [b2215].
- Sulfate [extracellular space] <-> Sulfate [periplasm]. Sulfate transport via diffusion (extracellular to periplasm), encoded by phoE [b0241] or ompF [b0929] or ompN [b1377] or ompC [b2215].
- Spermidine [extracellular space] <-> Spermidine [periplasm]. Spermidine transport via diffusion (extracellular to periplasm), encoded by ompC [b2215] or phoE [b0241] or ompF [b0929] or ompN [b1377].
- Succinate [extracellular space] <-> Succinate [periplasm]. Succinate transport via diffusion (extracellular to periplasm), encoded by phoE [b0241] or ompF [b0929] or ompN [b1377] or ompC [b2215].
- Sucrose [extracellular space] <-> Sucrose [periplasm]. Sucrose transport transport via diffusion (extracellular to periplasm), encoded by phoE [b0241] or ompF [b0929] or ompN [b1377] or ompC [b2215].
- Sulfoacetate [extracellular space] <-> Sulfoacetate [periplasm]. Sulfoaceate transport via diffusion (extracellular to periplasm), encoded by ompN [b1377] or ompC [b2215] or phoE [b0241] or ompF [b0929].
- D-tartrate [extracellular space] <-> D-tartrate [periplasm]. D-tartrate transport via diffusion (extracellular to periplasm), encoded by ompN [b1377] or ompC [b2215] or phoE [b0241] or ompF [b0929].
- L-tartrate [extracellular space] <-> L-tartrate [periplasm]. Tartrate transport via diffusion (extracellular to periplasm), encoded by phoE [b0241] or ompF [b0929] or ompN [b1377] or ompC [b2215].
- Taurine [extracellular space] <-> Taurine [periplasm]. Taurine transport via diffusion (extracellular to periplasm), encoded by phoE [b0241] or ompF [b0929] or ompN [b1377] or ompC [b2215].
- Thiocyanate [extracellular space] <-> Thiocyanate [periplasm]. Thiocyanate transport via diffusion (extracellular to periplasm), encoded by phoE [b0241] or ompF [b0929] or ompN [b1377] or ompC [b2215].
- Thymidine [extracellular space] <-> Thymidine [periplasm]. Thymidine transport via diffusion (extracellular to periplasm), encoded by phoE [b0241] or ompF [b0929] or ompN [b1377] or ompC [b2215].
- Thiamin [extracellular space] <-> Thiamin [periplasm]. Thiamine transport via diffusion (extracellular to periplasm), encoded by phoE [b0241] or ompF [b0929] or ompN [b1377] or ompC [b2215].
- L-Threonine O-3-phosphate [extracellular space] <-> L-Threonine O-3-phosphate [periplasm]. Phospho-L-threonine transport via diffusion (extracellular to periplasm), encoded by phoE [b0241] or ompF [b0929] or ompN [b1377] or ompC [b2215].
- L-Threonine [extracellular space] <-> L-Threonine [periplasm]. L-threonine transport via diffusion (extracellular to periplasm), encoded by phoE [b0241] or ompF [b0929] or ompN [b1377] or ompC [b2215].
- Thymine [extracellular space] <-> Thymine [periplasm]. Thymine transport via diffusion (extracellular to periplasm), encoded by phoE [b0241] or ompN [b1377] or ompC [b2215] or ompF [b0929].
- Trimethylamine N-oxide [extracellular space] <-> Trimethylamine N-oxide [periplasm]. Trimethylamine N-oxide transport via diffusion (extracellular to periplasm), encoded by phoE [b0241] or ompF [b0929] or ompN [b1377] or ompC [b2215].
- Trimethylamine [extracellular space] <-> Trimethylamine [periplasm]. Trimethylamine transport via diffusion (extracellular to periplasm), encoded by phoE [b0241] or ompF [b0929] or ompN [b1377] or ompC [b2215].
- Trehalose [extracellular space] <-> Trehalose [periplasm]. Trehalose transport via diffusion (extracellular to periplasm), encoded by phoE [b0241] or ompF [b0929] or ompN [b1377] or ompC [b2215].
- L-Tryptophan [extracellular space] <-> L-Tryptophan [periplasm]. L-tryptophan transport via diffusion (extracellular to periplasm), encoded by phoE [b0241] or ompF [b0929] or ompN [b1377] or ompC [b2215].
- Thiosulfate [extracellular space] <-> Thiosulfate [periplasm]. Thiosulfate transport via diffusion (extracellular to periplasm), encoded by phoE [b0241] or ompF [b0929] or ompN [b1377] or ompC [b2215].
- Tetracycline [extracellular space] <-> Tetracycline [periplasm]. Tetracycline transport via diffusion (extracellular to periplasm), encoded by ompF [b0929] or phoE [b0241] or ompN [b1377] or ompC [b2215].
- Tungstate [extracellular space] <-> Tungstate [periplasm]. Tungstate transport via diffusion (extracellular to periplasm), encoded by ompF [b0929] or ompC [b2215] or ompN [b1377] or phoE [b0241].
- Tyramine [extracellular space] <-> Tyramine [periplasm]. Tyramine transport via diffusion (extracellular to periplasm), encoded by phoE [b0241] or ompF [b0929] or ompN [b1377] or ompC [b2215].
- Phosphotyrosine [extracellular space] <-> Phosphotyrosine [periplasm]. Phopho-L-tyrosine transport via diffusion (extracellular to periplasm), encoded by phoE [b0241] or ompF [b0929] or ompN [b1377] or ompC [b2215].
- L-Tyrosine [extracellular space] <-> L-Tyrosine [periplasm]. L-tyrosine transport via diffusion (extracellular to periplasm), encoded by phoE [b0241] or ompF [b0929] or ompN [b1377] or ompC [b2215].
- UDP-N-acetyl-D-glucosamine [extracellular space] <-> UDP-N-acetyl-D-glucosamine [periplasm]. UDP-N-acetyl-D-glucosamine transport via diffusion (extracellular to periplasm), encoded by phoE [b0241] or ompF [b0929] or ompN [b1377] or ompC [b2215].
- UDP-N-acetyl-D-galactosamine [extracellular space] <-> UDP-N-acetyl-D-galactosamine [periplasm]. UDP-N-acetyl-D-galactosamine transport via diffusion (extracellular to periplasm), encoded by phoE [b0241] or ompF [b0929] or ompN [b1377] or ompC [b2215].
- UDPgalactose [extracellular space] <-> UDPgalactose [periplasm]. UDPgalactose transport via diffusion (extracellular to periplasm), encoded by ompF [b0929] or ompN [b1377] or ompC [b2215] or phoE [b0241].
- UDP-D-glucuronate [extracellular space] <-> UDP-D-glucuronate [periplasm]. UDP-D-glucuronate transport via diffusion (extracellular to periplasm), encoded by phoE [b0241] or ompF [b0929] or ompN [b1377] or ompC [b2215].
- UDPglucose [extracellular space] <-> UDPglucose [periplasm]. UDPglucose transport via diffusion (extracellular to periplasm), encoded by phoE [b0241] or ompF [b0929] or ompN [b1377] or ompC [b2215].
- UMP [extracellular space] <-> UMP [periplasm]. UMP transport via diffusion (extracellular to periplasm), encoded by ompF [b0929] or ompN [b1377] or ompC [b2215] or phoE [b0241].
- Urate [extracellular space] <-> Urate [periplasm]. Uric acid transport, encoded by ompC [b2215] or phoE [b0241] or ompF [b0929] or ompN [b1377].
- Uracil [extracellular space] <-> Uracil [periplasm]. Uracil transport via diffusion (extracellular to periplasm), encoded by phoE [b0241] or ompF [b0929] or ompN [b1377] or ompC [b2215].
- Urea [extracellular space] <-> Urea [periplasm]. Urea transport via diffusion (extracellular to periplasm), encoded by phoE [b0241] or ompF [b0929] or ompN [b1377] or ompC [b2215].
- L-Valine [extracellular space] <-> L-Valine [periplasm]. L-valine transport via diffusion (extracellular to periplasm), encoded by phoE [b0241] or ompF [b0929] or ompN [b1377] or ompC [b2215].
- Xanthine [extracellular space] <-> Xanthine [periplasm]. Xanthine transport via diffusion (extracellular to periplasm), encoded by phoE [b0241] or ompF [b0929] or ompN [b1377] or ompC [b2215].
- Xanthosine 5'-phosphate [extracellular space] <-> Xanthosine 5'-phosphate [periplasm]. XMP transport via diffusion (extracellular to periplasm), encoded by phoE [b0241] or ompF [b0929] or ompN [b1377] or ompC [b2215].
- Xanthosine [extracellular space] <-> Xanthosine [periplasm]. Xanthosine transport via diffusion (extracellular to periplasm), encoded by phoE [b0241] or ompF [b0929] or ompN [b1377] or ompC [b2215].
- L-Xylulose [extracellular space] <-> L-Xylulose [periplasm]. L-xylulose transport via diffusion (extracellular to periplasm), encoded by phoE [b0241] or ompF [b0929] or ompN [b1377] or ompC [b2215].
- D-Xylose [extracellular space] <-> D-Xylose [periplasm]. D-xylose transport via diffusion (extracellular to periplasm), encoded by phoE [b0241] or ompF [b0929] or ompN [b1377] or ompC [b2215].
- Zinc [extracellular space] <-> Zinc [periplasm]. Zinc (Zn+2) transport via diffusion (extracellular to periplasm), encoded by phoE [b0241] or ompF [b0929] or ompN [b1377] or ompC [b2215].

Subsystem: Transport, Outer Membrane Porin